# De Novo Triacylglycerol Biosynthesis TG(18:0/22:5(4Z,7Z,10Z,13Z,16Z)/22:6(4Z,7Z,10Z,13Z,16Z,19Z)) (SMP0018718, PW019593)

Organism: Homo sapiens
Category: Metabolite Pathway / Metabolic

## Description
A triglyceride (TG, triacylglycerol, TAG, or triacylglyceride) is an ester derived from glycerol and three fatty acids. Triglycerides are the main constituents of body fat in humans and other animals, as well as vegetable fat. They are also present in the blood to enable the bidirectional transference of adipose fat and blood glucose from the liver, and are a major component of human skin oils. (Wikipedia) De novo biosynthesis of triglycerides is also known as the phosphatidic acid pathway, and it is mainly associated with the liver and adipose tissue. All membrane-localized enzymes are coloured dark green in the image. First, dihydroxyacetone phosphate (or glycerone phosphate) from glycolysis is used by the cytosolic enzyme glycerol-3-phosphate dehydrogenase [NAD(+)] to synthesize sn-glycerol 3-phosphate. Second, the mitochondrial outer membrane enzyme glycerol-3-phosphate acyltransferase esterifies an acyl-group to the sn-1 position of sn-glycerol 3-phosphate to form 1-acyl-sn-glycerol 3-phosphate (lysophosphatidic acid or LPA). The next three steps are localized to the endoplasmic reticulum membrane. The enzyme 1-acyl-sn-glycerol-3-phosphate acyltransferase converts LPA into phosphatidic acid (1,2-diacyl-sn-glycerol 3-phosphate) by esterifying an acyl-group to the sn-2 position of the glycerol backbone. Next, magnesium-dependent phosphatidate phosphatase catalyzes the conversion of phosphatidic acid into diacylglycerol. Last, the enzyme diacylglycerol O-acyltransferase synthesizes triacylglycerol from diacylglycerol and a fatty acyl-CoA.

## Reactions and transport
1. NADH + Dihydroxyacetone phosphate + Hydrogen Ion => NAD + Glycerol 3-phosphate; catalyst: Glycerol-3-phosphate dehydrogenase [NAD(+)], cytoplasmic (GPD1)
2. Stearoyl-CoA + Glycerol 3-phosphate => Coenzyme A + LPA(18:0/0:0); catalyst: Glycerol-3-phosphate acyltransferase 1, mitochondrial (GPAM)
3. Osbondoyl-CoA + LPA(18:0/0:0) => Coenzyme A + PA(18:0/22:5(4Z,7Z,10Z,13Z,16Z)); catalyst: 1-acyl-sn-glycerol-3-phosphate acyltransferase alpha (AGPAT1)
4. Water + PA(18:0/22:5(4Z,7Z,10Z,13Z,16Z)) => Phosphate + DG(18:0/22:5(4Z,7Z,10Z,13Z,16Z)/0:0); catalyst: Phosphatidate phosphatase LPIN1 (LPIN1)
5. Docosahexaenoyl-CoA + DG(18:0/22:5(4Z,7Z,10Z,13Z,16Z)/0:0) => Coenzyme A + TG(18:0/22:5(4Z,7Z,10Z,13Z,16Z)/22:6(4Z,7Z,10Z,13Z,16Z,19Z)); catalyst: Diacylglycerol O-acyltransferase 1 (DGAT1)

## Linked pathways
Glycolysis via Dihydroxyacetone phosphate

## Proteins
Glycerol-3-phosphate acyltransferase 1, mitochondrial (GPAM, Q9HCL2); Glycerol-3-phosphate dehydrogenase [NAD(+)], cytoplasmic (GPD1, P21695); 1-acyl-sn-glycerol-3-phosphate acyltransferase alpha (AGPAT1, Q99943); Diacylglycerol O-acyltransferase 1 (DGAT1, O75907); Phosphatidate phosphatase LPIN1 (LPIN1, Q14693)

## Metabolites
Coenzyme A; DG(18:0/22:5(4Z,7Z,10Z,13Z,16Z)/0:0); Dihydroxyacetone phosphate; Docosahexaenoyl-CoA; Glycerol 3-phosphate; Hydrogen Ion; LPA(18:0/0:0); NAD; NADH; Osbondoyl-CoA; PA(18:0/22:5(4Z,7Z,10Z,13Z,16Z)); Phosphate; Stearoyl-CoA; TG(18:0/22:5(4Z,7Z,10Z,13Z,16Z)/22:6(4Z,7Z,10Z,13Z,16Z,19Z)); Water

## References
PMID 18238778, PMID 21873652, PMID 16214399, PMID 8944226, PMID 24549054, PMID 7772607, PMID 14702039, PMID 17974005